AGORA2 Bacillus atrophaeus C89: Pentose phosphate pathway
Organism: Bacillus atrophaeus C89
28 reactions and 40 genes.

1. Deoxyribokinase, EC 2.7.1.15
   ATP + 2-deoxy-D-ribose -> 2-deoxy-D-ribose 5-phosphate(2-) + ADP + H+  (cytosol)
   Genes: WP_003326663.1 or UY9_RS08420

2. 2-Deoxy-D-ribose-5-phosphate acetaldehyde-lyase, EC 4.1.2.4
   2-deoxy-D-ribose 5-phosphate(2-) <-> Acetaldehyde + Glyceraldehyde 3-phosphate  (cytosol)
   Genes: UY9_RS06605 or WP_003328079.1

3. 2-dehydro-3-deoxy-D-gluconate-6-phosphate, EC 4.1.2.14
   2-Dehydro-3-deoxy-D-gluconate 6-phosphate <-> Glyceraldehyde 3-phosphate + Pyruvate  (cytosol)
   Genes: 334727.3.891_1.peg

4. Transaldolase, EC 2.2.1.2
   Glyceraldehyde 3-phosphate + Sedoheptulose 7-phosphate <-> D-Erythrose 4-phosphate + D-Fructose 6-phosphate  (cytosol)
   Genes: 334727.3.1647_41.peg

5. Sedoheptulose 1,7-bisphosphate D-glyceraldehyde-3-phosphate-lyase, EC 4.1.2.13
   Sedoheptulose 1,7-bisphosphate <-> Dihydroxyacetone phosphate + D-Erythrose 4-phosphate  (cytosol)
   Genes: UY9_RS06515 or UY9_RS07790

6. Transketolase, EC 2.2.1.1
   D-Erythrose 4-phosphate + D-xylulose 5-phosphate(2-) <-> D-Fructose 6-phosphate + Glyceraldehyde 3-phosphate  (cytosol)
   Genes: 334727.3.3886_42.peg

7. D-xylulose-5-phosphate:thiamin diphosphate glycolaldehydetransferase
   H+ + Thiamine diphosphate + D-xylulose 5-phosphate(2-) <-> alpha,beta-Dihydroxyethyl-ThDP + Glyceraldehyde 3-phosphate  (cytosol)
   Genes: dxs

8. Transketolase, EC 2.2.1.1
   alpha-D-Ribose 5-phosphate + D-xylulose 5-phosphate(2-) <-> Glyceraldehyde 3-phosphate + Sedoheptulose 7-phosphate  (cytosol)
   Genes: 334727.3.3886_42.peg

9. ATPSedoheptulose 7-phosphate 1-phosphotransferase, EC 2.7.1.11
   ATP + Sedoheptulose 7-phosphate -> ADP + H+ + Sedoheptulose 1,7-bisphosphate  (cytosol)
   Genes: UY9_RS00875 or (UY9_RS03505 or UY9_RS14930 or UY9_RS14935 or WP_003328098.1)

10. 2-Deoxy-D-Ribose 1-Phosphate 1, 5-Phosphomutase Ec:5.4.2.7
   2-Deoxy-D-ribose 1-phosphate <-> 2-deoxy-D-ribose 5-phosphate(2-)  (cytosol)
   Genes: (UY9_RS03180 or WP_003325569.1) or (WP_003325749.1 or UY9_RS04595)

11. beta-D-Glucose-6-phosphateNADP+ 1-oxoreductase, EC 1.1.1.49
   beta-D-glucose 6-phosphate + NADP+ <-> 6-phospho-D-glucono-1,5-lactone + H+ + NADPH  (cytosol)
   Genes: 334727.3.640_46.peg

12. 6-Phosphogluconolactonase, EC 3.1.1.31
   6-phospho-D-glucono-1,5-lactone + H2O -> 6-Phospho-D-gluconate + H+  (cytosol)
   Genes: 334727.3.2474_32.peg

13. Phosphogluconate Dehydrogenase, EC 1.1.1.351, 1.1.1.44
   6-Phospho-D-gluconate + NADP+ -> CO2 + NADPH + D-ribulose 5-phosphate(2-)  (cytosol)
   Genes: 334727.3.1322_18.peg or 334727.3.639_18.peg

14. Ribulose 5-Phosphate 3-Epimerase, EC 5.1.3.1
   D-ribulose 5-phosphate(2-) <-> D-xylulose 5-phosphate(2-)  (cytosol)
   Genes: UY9_RS19755 or UY9_RS08335 or WP_003328990.1

15. Ribose-5-Phosphate Isomerase, EC 5.3.1.6
   alpha-D-Ribose 5-phosphate <-> D-ribulose 5-phosphate(2-)  (cytosol)
   Genes: 334727.3.1667_40.peg

16. glucose 6-phosphate dehydrogenase
   D-Glucose 6-phosphate + NADP+ -> 6-phospho-D-glucono-1,5-lactone + H+ + NADPH  (cytosol)
   Genes: 334727.3.640_46.peg

17. beta-D-Glucose:NAD+ 1-oxoreductase, EC 1.1.1.47
   beta D-glucose + NAD+ <-> Gluconolactone + H+ + NADH  (cytosol)
   Genes: 334727.3.2347_16.peg or 334727.3.3073_16.peg or 334727.3.3219_16.peg

18. D-Glucono-1,5-lactone lactonohydrolase, EC 3.1.1.17
   Gluconolactone + H2O <-> D-gluconate + H+  (cytosol)
   Genes: UY9_RS09725

19. Gluconate dehydratase, EC 4.2.1.39
   D-gluconate -> 2-Dehydro-3-deoxy-D-gluconate + H2O  (cytosol)
   Genes: WP_003327966.1

20. gluconokinase, EC 2.7.1.12
   ATP + D-gluconate -> 6-Phospho-D-gluconate + ADP + H+  (cytosol)
   Genes: UY9_RS06355 or UY9_RS06355

21. beta-D-Glucose:NADP+ 1-oxoreductase, EC 1.1.1.47
   beta D-glucose + NADP+ <-> Gluconolactone + H+ + NADPH  (cytosol)
   Genes: 334727.3.2347_16.peg or 334727.3.3073_16.peg or 334727.3.3219_16.peg

22. ATP:Sedoheptulose 1-Phosphotransferase, EC 2.7.1.3
   Sedoheptulose + ATP <-> Sedoheptulose 1-phosphate + ADP + H+  (cytosol)
   Genes: UY9_RS03040

23. Phosphopentomutase, EC 5.4.2.-, 5.4.2.2, 5.4.2.7
   alpha-D-Ribose 1-phosphate <-> alpha-D-Ribose 5-phosphate  (cytosol)
   Genes: (UY9_RS03180 or WP_003325569.1) or (UY9_RS04595 or WP_003325749.1)

24. Phosphoribosylpyrophosphate Synthetase, EC 2.7.6.1
   ATP + alpha-D-Ribose 5-phosphate <-> AMP + H+ + 5-Phospho-alpha-D-ribose 1-diphosphate  (cytosol)
   Genes: UY9_RS17495 or WP_003328581.1

25. Ribokinase, EC 2.7.1.15
   ATP + D-ribose -> ADP + H+ + alpha-D-Ribose 5-phosphate  (cytosol)
   Genes: UY9_RS08420 or WP_003326663.1

26. D-Ribulokinase, EC 2.7.1.47
   ATP + D-ribulose -> ADP + H+ + D-ribulose 5-phosphate(2-)  (cytosol)
   Genes: (WP_003325152.1 or UY9_RS01095) or (WP_003326393.1 or UY9_RS07250)

27. L-ribulokinase (L-ribulose), EC 2.7.1.16
   ATP + L-Ribulose -> ADP + H+ + L-Ribulose 5-phosphate  (cytosol)
   Genes: UY9_RS01095 or WP_003325152.1

28. Xylulokinase, EC 2.7.1.17
   ATP + D-xylulose -> ADP + H+ + D-xylulose 5-phosphate(2-)  (cytosol)